One subsystem of filtered-Reactions.tbl (DriesClose/Validation-PaRMMoSaHN), a genome-scale metabolic model of an organism or community that the file does not name: 28 reactions and 5 genes.

1. Butyryl-[acyl-carrier protein]:malonyl-CoA C-acyltransferase(decarboxylating, oxoacyl- and enoyl-reducing), EC 1.3.1.9
   H+ + NADH + But-2-enoyl-[acyl-carrier protein] -> NAD + Butyryl-ACP  (cytosol)
   Genes: HFBJIN_10850 or HFBJIN_10905

2. butyryl-[acyl-carrier protein]:malonyl-[acyl-carrier-protein] C-acyltransferase (decarboxylating), EC 2.3.1.179, 2.3.1.41
   H+ + Butyryl-ACP + Malonyl-acyl-carrierprotein- -> CO2 + 3-Oxohexanoyl-[acp] + ACP  (cytosol)
   Genes: HFBJIN_05810 or HFBJIN_05830 or HFBJIN_10905 or HFBJIN_20365

3. (3R)-3-Hydroxyhexanoyl-[acyl-carrier-protein]:NADP+ oxidoreductase, EC 2.3.1.86
   NADP + D-3-Hydroxyhexanoyl-[acp] <-> H+ + NADPH + 3-Oxohexanoyl-[acp]  (cytosol)
   Genes: HFBJIN_10905

4. acetyl-CoA:[acyl-carrier-protein] S-acetyltransferase, EC 2.3.1.180
   Acetyl-CoA + ACP <-> CoA + Acetyl-ACP  (cytosol)
   Genes: HFBJIN_05810 or HFBJIN_10905

5. Acyl-[acyl-carrier-protein]:malonyl-[acyl-carrier-protein] C-acyltransferase (decarboxylating), EC 2.3.1.179, 2.3.1.41
   H+ + Malonyl-acyl-carrierprotein- + Acetyl-ACP -> CO2 + Acetoacetyl-ACP + ACP  (cytosol)
   Genes: HFBJIN_05810 or HFBJIN_05830 or HFBJIN_10905 or HFBJIN_20365

6. (3R)-3-Hydroxybutanoyl-[acyl-carrier protein]:NADP+ oxidoreductase, EC 2.3.1.86
   NADP + (R)-3-Hydroxybutanoyl-[acyl-carrier protein] <-> H+ + NADPH + Acetoacetyl-ACP  (cytosol)
   Genes: HFBJIN_10905

7. Malonyl-CoA:[acyl-carrier-protein] S-malonyltransferase, EC 2.3.1.86
   Malonyl-CoA + ACP -> CoA + Malonyl-acyl-carrierprotein-  (cytosol)
   Genes: HFBJIN_10905

8. Octanoyl-[acyl-carrier protein]:malonyl-[acyl-carrier-protein] C-acyltransferase (decarboxylating), EC 2.3.1.179, 2.3.1.41
   H+ + Octanoyl-ACP + Malonyl-acyl-carrierprotein- -> CO2 + 3-oxodecanoyl-acp + ACP  (cytosol)
   Genes: HFBJIN_05810 or HFBJIN_05830 or HFBJIN_10905 or HFBJIN_20365

9. (3R)-3-Hydroxydecanoyl-[acyl-carrier-protein]:NADP+ oxidoreductase, EC 2.3.1.86
   H+ + NADPH + 3-oxodecanoyl-acp -> NADP + (R)-3-Hydroxydecanoyl-[acyl-carrier protein]  (cytosol)
   Genes: HFBJIN_10905

10. (3R)-3-Hydroxybutanoyl-[acyl-carrier-protein] hydro-lyase, EC 2.3.1.86
   (R)-3-Hydroxydecanoyl-[acyl-carrier protein] <-> H2O + (2E)-Decenoyl-[acp]  (cytosol)
   Genes: HFBJIN_10905

11. Decanoyl-[acyl-carrier protein]:malonyl-CoA C-acyltransferase(decarboxylating, oxoacyl- and enoyl-reducing), EC 1.3.1.9
   H+ + NADH + (2E)-Decenoyl-[acp] -> NAD + Decanoyl-ACP  (cytosol)
   Genes: HFBJIN_10850 or HFBJIN_10905

12. Decanoyl-[acyl-carrier protein]:malonyl-[acyl-carrier-protein] C-acyltransferase (decarboxylating), EC 2.3.1.179, 2.3.1.41
   H+ + Decanoyl-ACP + Malonyl-acyl-carrierprotein- -> CO2 + 3-oxododecanoyl-acp + ACP  (cytosol)
   Genes: HFBJIN_05810 or HFBJIN_05830 or HFBJIN_10905 or HFBJIN_20365

13. (3R)-3-Hydroxydodecanoyl-[acyl-carrier-protein]:NADP+ oxidoreductase, EC 2.3.1.86
   NADP + D-3-Hydroxydodecanoyl-[acp] <-> H+ + NADPH + 3-oxododecanoyl-acp  (cytosol)
   Genes: HFBJIN_10905

14. Tetradecanoyl-[acyl-carrier protein]:malonyl-[acyl-carrier-protein] C-acyltransferase (decarboxylating), EC 2.3.1.179, 2.3.1.41
   H+ + Myristoyl-ACP + Malonyl-acyl-carrierprotein- -> CO2 + 3-oxohexadecanoyl-acp + ACP  (cytosol)
   Genes: HFBJIN_05810 or HFBJIN_05830 or HFBJIN_10905 or HFBJIN_20365

15. (3R)-3-Hydroxypalmitoyl-[acyl-carrier-protein]:NADP+ oxidoreductase, EC 2.3.1.86
   NADP + R-3-hydroxypalmitoyl-acyl-carrierprotein- <-> H+ + NADPH + 3-oxohexadecanoyl-acp  (cytosol)
   Genes: HFBJIN_10905

16. dodecanoyl-[acyl-carrier-protein]:malonyl-[acyl-carrier-protein] C-acyltransferase (decarboxylating), EC 2.3.1.179, 2.3.1.41
   H+ + Dodecanoyl-ACP + Malonyl-acyl-carrierprotein- -> CO2 + 3-oxotetradecanoyl-acp + ACP  (cytosol)
   Genes: HFBJIN_05810 or HFBJIN_05830 or HFBJIN_10905 or HFBJIN_20365

17. (3R)-3-Hydroxytetradecanoyl-[acyl-carrier-protein]:NADP+ oxidoreductase, EC 2.3.1.86
   NADP + HMA <-> H+ + NADPH + 3-oxotetradecanoyl-acp  (cytosol)
   Genes: HFBJIN_10905

18. hexanoyl-[acyl-carrier protein]:malonyl-[acyl-carrier-protein] C-acyltransferase (decarboxylating), EC 2.3.1.179, 2.3.1.41
   H+ + Hexanoyl-ACP + Malonyl-acyl-carrierprotein- -> CO2 + 3-oxooctanoyl-acp + ACP  (cytosol)
   Genes: HFBJIN_05810 or HFBJIN_05830 or HFBJIN_10905 or HFBJIN_20365

19. (3R)-3-Hydroxyoctanoyl-[acyl-carrier-protein]:NADP+ oxidoreductase, EC 2.3.1.86
   NADP + (R)-3-Hydroxyoctanoyl-[acyl-carrier protein] <-> H+ + NADPH + 3-oxooctanoyl-acp  (cytosol)
   Genes: HFBJIN_10905

20. Dodecanoyl-[acyl-carrier protein]:malonyl-CoA C-acyltransferase(decarboxylating, oxoacyl- and enoyl-reducing), EC 1.3.1.9
   H+ + NADH + (2E)-Dodecenoyl-[acp] -> NAD + Dodecanoyl-ACP  (cytosol)
   Genes: HFBJIN_10850 or HFBJIN_10905

21. (3R)-3-Hydroxybutanoyl-[acyl-carrier-protein] hydro-lyase, EC 2.3.1.86
   D-3-Hydroxyhexanoyl-[acp] <-> H2O + (2E)-Hexenoyl-[acp]  (cytosol)
   Genes: HFBJIN_10905

22. Hexanoyl-[acyl-carrier protein]:malonyl-CoA C-acyltransferase(decarboxylating, oxoacyl- and enoyl-reducing), EC 1.3.1.9
   H+ + NADH + (2E)-Hexenoyl-[acp] -> NAD + Hexanoyl-ACP  (cytosol)
   Genes: HFBJIN_10850 or HFBJIN_10905

23. (3R)-3-Hydroxypalmitoyl-[acyl-carrier-protein] hydro-lyase, EC 2.3.1.86
   R-3-hydroxypalmitoyl-acyl-carrierprotein- <-> H2O + (2E)-Hexadecenoyl-[acp]  (cytosol)
   Genes: HFBJIN_10905

24. Hexadecanoyl-[acyl-carrier protein]:malonyl-CoA C-acyltransferase(decarboxylating, oxoacyl- and enoyl-reducing), EC 1.3.1.9
   H+ + NADH + (2E)-Hexadecenoyl-[acp] -> NAD + hexadecanoyl-acp  (cytosol)
   Genes: HFBJIN_10850 or HFBJIN_10905

25. (3R)-3-Hydroxybutanoyl-[acyl-carrier-protein] hydro-lyase, EC 2.3.1.86
   (R)-3-Hydroxyoctanoyl-[acyl-carrier protein] -> H2O + (2E)-Octenoyl-[acp]  (cytosol)
   Genes: HFBJIN_10905

26. Octanoyl-[acyl-carrier protein]:malonyl-CoA C-acyltransferase(decarboxylating, oxoacyl- and enoyl-reducing), EC 1.3.1.9
   H+ + NADH + (2E)-Octenoyl-[acp] -> NAD + Octanoyl-ACP  (cytosol)
   Genes: HFBJIN_10850 or HFBJIN_10905

27. (3R)-3-Hydroxypalmitoyl-[acyl-carrier-protein] hydro-lyase, EC 2.3.1.86
   HMA <-> H2O + (2E)-Tetradecenoyl-[acp]  (cytosol)
   Genes: HFBJIN_10905

28. Tetradecanoyl-[acyl-carrier protein]:malonyl-CoA C-acyltransferase(decarboxylating, oxoacyl- and enoyl-reducing), EC 1.3.1.9
   H+ + NADH + (2E)-Tetradecenoyl-[acp] -> NAD + Myristoyl-ACP  (cytosol)
   Genes: HFBJIN_10850 or HFBJIN_10905

Subsystem: stearate biosynthesis III (fungi)